One subsystem of AGORA2 Streptococcus pneumoniae GA19077, a genome-scale metabolic model of Streptococcus pneumoniae GA19077, version 2.01: 77 reactions and 3 genes.

reaction | equation | compartment | EC | gene rule | PMID
3-oxoacyl-[acyl-carrier-protein] synthase (n-C10:0) | H+ + Malonyl-[acyl-carrier protein] + Octanoyl-ACP (n-C8:0ACP) => 3-Oxodecanoyl-[acyl-carrier protein] + acyl carrier protein + CO2 | cytosol | 2.3.1.41 | SPAR56_RS06285 and SPAR56_RS06260 | -
3-oxoacyl-[acyl-carrier-protein] reductase (n-C10:0) | 3-Oxodecanoyl-[acyl-carrier protein] + H+ + NADPH <=> (R)-3-Hydroxydecanoyl-[acyl-carrier protein] + NADP+ | cytosol | 1.1.1.100 | SPAR56_RS06280 | -
10-methyl-undecanoyl-ACPmalonyl-[acyl-carrier-protein] C-acyltransferase (decarboxylating) | 10-methyl-undecanoyl-ACP + H+ + Malonyl-[acyl-carrier protein] => 12-methyl-3-oxo-tridecanoyl-ACP + acyl carrier protein + CO2 | cytosol | 2.3.1.41 | SPAR56_RS06285 and SPAR56_RS06260 | -
12-methyl-3-oxo-tridecanoyl-ACPNADP+ oxidoreductase | 12-methyl-3-oxo-tridecanoyl-ACP + H+ + NADPH <=> 12-methyl-3-hydroxy-tridecanoyl-ACP + NADP+ | cytosol | 1.1.1.100 | SPAR56_RS06280 | -
3-oxoacyl-[acyl-carrier-protein] synthase (n-C12:0) | Decanoyl-ACP (n-C10:0ACP) + H+ + Malonyl-[acyl-carrier protein] => 3-Oxododecanoyl-[acyl-carrier protein] + acyl carrier protein + CO2 | cytosol | 2.3.1.41 | SPAR56_RS06285 and SPAR56_RS06260 | -
3-oxoacyl-[acyl-carrier-protein] reductase (n-C12:0) | 3-Oxododecanoyl-[acyl-carrier protein] + H+ + NADPH <=> (R)-3-Hydroxydodecanoyl-[acyl-carrier protein] + NADP+ | cytosol | 1.1.1.100 | SPAR56_RS06280 | -
12-methyl-tridecanoyl-ACPmalonyl-[acyl-carrier-protein] C-acyltransferase (decarboxylating) | 12-methyl-tridecanoyl-ACP + H+ + Malonyl-[acyl-carrier protein] => 14-methyl-3-oxo-pentadecanoyl-ACP + acyl carrier protein + CO2 | cytosol | 2.3.1.41 | SPAR56_RS06260 and SPAR56_RS06285 | -
14-methyl-3-oxo-pentadecanoyl-ACPNADP+ oxidoreductase | 14-methyl-3-oxo-pentadecanoyl-ACP + H+ + NADPH <=> 14-methyl-3-hydroxy-pentadecanoyl-ACP + NADP+ | cytosol | 1.1.1.100 | SPAR56_RS06280 | -
3-oxoacyl-[acyl-carrier-protein] synthase (n-C14:0) | Dodecanoyl-ACP (n-C12:0ACP) + H+ + Malonyl-[acyl-carrier protein] => 3-Oxotetradecanoyl-[acyl-carrier protein] + acyl carrier protein + CO2 | cytosol | 2.3.1.41 | SPAR56_RS06285 and SPAR56_RS06260 | -
3-oxoacyl-[acyl-carrier-protein] reductase (n-C14:0) | 3-Oxotetradecanoyl-[acyl-carrier protein] + H+ + NADPH <=> (R)-3-Hydroxytetradecanoyl-[acyl-carrier protein] + NADP+ | cytosol | 1.1.1.100 | SPAR56_RS06280 | -
3-oxoacyl-[acyl-carrier-protein] synthase (n-C16:0) | H+ + Malonyl-[acyl-carrier protein] + Myristoyl-ACP (n-C14:0ACP) => 3-Oxohexadecanoyl-[acyl-carrier protein] + acyl carrier protein + CO2 | cytosol | 2.3.1.41 | SPAR56_RS06260 and SPAR56_RS06285 | -
3-oxoacyl-[acyl-carrier-protein] reductase (n-C16:0) | 3-Oxohexadecanoyl-[acyl-carrier protein] + H+ + NADPH <=> R-3-hydroxypalmitoyl-[acyl-carrier protein] + NADP+ | cytosol | 1.1.1.100 | SPAR56_RS06280 | -
3-oxoacyl-[acyl-carrier-protein] synthase (n-C18:0) | H+ + Malonyl-[acyl-carrier protein] + Palmitoyl-ACP (n-C16:0ACP) => 3-Oxooctadecanoyl-[acyl-carrier protein] + acyl carrier protein + CO2 | cytosol | 2.3.1.41 | SPAR56_RS06260 and SPAR56_RS06285 | -
3-oxoacyl-[acyl-carrier-protein] reductase (n-C18:0) | 3-Oxooctadecanoyl-[acyl-carrier protein] + H+ + NADPH <=> (R)-3-Hydroxyoctadecanoyl-[acyl-carrier protein] + NADP+ | cytosol | 1.1.1.100 | SPAR56_RS06280 | -
2-methylpropionyl-ACPmalonyl-[acyl-carrier-protein] C-acyltransferase (decarboxylating) | 2-methylpropionyl-ACP,isobutyryl-ACP + H+ + Malonyl-[acyl-carrier protein] => 4-methyl-3-oxo-pentanoyl-ACP + acyl carrier protein + CO2 | cytosol | 2.3.1.41 | SPAR56_RS06285 and SPAR56_RS06260 | -
4-methyl-3-oxo-pentanoyl-ACPNADP+ oxidoreductase | 4-methyl-3-oxo-pentanoyl-ACP + H+ + NADPH <=> 4-methyl-3-hydroxy-pentanoyl-ACP + NADP+ | cytosol | 1.1.1.100 | SPAR56_RS06280 | -
3-methylbutanoyl-ACPmalonyl-[acyl-carrier-protein] C-acyltransferase (decarboxylating) | 3-methylbutanoyl-ACP,isovaleryl-ACP + H+ + Malonyl-[acyl-carrier protein] => 5-methyl-3-oxo-hexanoyl-ACP + acyl carrier protein + CO2 | cytosol | 2.3.1.41 | SPAR56_RS06260 and SPAR56_RS06285 | -
5-methyl-3-oxo-hexanoyl-ACPNADP+ oxidoreductase | 5-methyl-3-oxo-hexanoyl-ACP + H+ + NADPH <=> 5-methyl-3-hydroxy-hexanoyl-ACP + NADP+ | cytosol | 1.1.1.100 | SPAR56_RS06280 | -
5-methyl-3-hydroxy-hexanoyl-ACP hydro-lyase | 5-methyl-3-hydroxy-hexanoyl-ACP => 5-methyl-trans-hex-2-enoyl-ACP + H2O | cytosol | 4.2.1.59 | - | -
5-methyl-trans-hex-2-enoyl-ACPNAD+ oxidoreductase (A-specific) | 5-methyl-trans-hex-2-enoyl-ACP + H+ + NADH => 5-methyl-hexanoyl-ACP + NAD+ | cytosol | 1.3.1.9 | - | -
5-methyl-hexanoyl-ACPmalonyl-[acyl-carrier-protein] C-acyltransferase (decarboxylating) | 5-methyl-hexanoyl-ACP + H+ + Malonyl-[acyl-carrier protein] => 7-methyl-3-oxo-octanoyl-ACP + acyl carrier protein + CO2 | cytosol | 2.3.1.41 | SPAR56_RS06260 and SPAR56_RS06285 | -
7-methyl-3-oxo-octanoyl-ACPNADP+ oxidoreductase | 7-methyl-3-oxo-octanoyl-ACP + H+ + NADPH <=> 7-methyl-3-hydroxy-octanoyl-ACP + NADP+ | cytosol | 1.1.1.100 | SPAR56_RS06280 | -
7-methyl-3-hydroxy-octanoyl-ACP hydro-lyase | 7-methyl-3-hydroxy-octanoyl-ACP => 7-methyl-trans-oct-2-enoyl-ACP + H2O | cytosol | 4.2.1.59 | - | -
7mtoct2eACP[c][e]:nad[c]P+ oxidoreductase (A-specific) | 7-methyl-trans-oct-2-enoyl-ACP + H+ + NADPH => 7-methyl-octanoyl-ACP + NADP+ | cytosol | 1.3.1.10 | - | -
7-methyl-octanoyl-ACPmalonyl-[acyl-carrier-protein] C-acyltransferase (decarboxylating) | 7-methyl-octanoyl-ACP + H+ + Malonyl-[acyl-carrier protein] => 9-methyl-3-oxo-decanoyl-ACP + acyl carrier protein + CO2 | cytosol | 2.3.1.41 | SPAR56_RS06260 and SPAR56_RS06285 | -
9-methyl-3-oxo-decanoyl-ACPNADP+ oxidoreductase | 9-methyl-3-oxo-decanoyl-ACP + H+ + NADPH <=> 9-methyl-3-hydroxy-decanoyl-ACP + NADP+ | cytosol | 1.1.1.100 | SPAR56_RS06280 | -
9-methyl-3-hydroxy-decanoyl-ACP hydro-lyase | 9-methyl-3-hydroxy-decanoyl-ACP => 9-methyl-trans-dec-2-enoyl-ACP + H2O | cytosol | 4.2.1.59 | - | -
9-methyl-trans-dec-2-enoyl-ACPNAD+ oxidoreductase (A-specific) | 9-methyl-trans-dec-2-enoyl-ACP + H+ + NADH => 9-methyl-decanoyl-ACP + NAD+ | cytosol | 1.3.1.9 | - | -
9-methyl-decanoyl-ACPmalonyl-[acyl-carrier-protein] C-acyltransferase (decarboxylating) | 9-methyl-decanoyl-ACP + H+ + Malonyl-[acyl-carrier protein] => 11-methyl-3-oxo-dodecanoyl-ACP + acyl carrier protein + CO2 | cytosol | 2.3.1.41 | SPAR56_RS06285 and SPAR56_RS06260 | -
11-methyl-3-oxo-dodecanoyl-ACPNADP+ oxidoreductase | 11-methyl-3-oxo-dodecanoyl-ACP + H+ + NADPH <=> 11-methyl-3-hydroxy-dodecanoyl-ACP + NADP+ | cytosol | 1.1.1.100 | SPAR56_RS06280 | -
11-methyl-3-hydroxy-dodecanoyl-ACP hydro-lyase | 11-methyl-3-hydroxy-dodecanoyl-ACP => 11-methyl-trans-dodec-2-enoyl-ACP + H2O | cytosol | 4.2.1.59 | - | -
11-methyl-trans-dodec-2-enoyl-ACPNAD+ oxidoreductase (A-specific) | 11-methyl-trans-dodec-2-enoyl-ACP + H+ + NADH => 11-methyl-dodecanoyl-ACP + NAD+ | cytosol | 1.3.1.9 | - | -
11-methyl-dodecanoyl-ACPmalonyl-[acyl-carrier-protein] C-acyltransferase (decarboxylating) | 11-methyl-dodecanoyl-ACP + H+ + Malonyl-[acyl-carrier protein] => 13-methyl-3-oxo-tetra-decanoyl-ACP + acyl carrier protein + CO2 | cytosol | 2.3.1.41 | SPAR56_RS06260 and SPAR56_RS06285 | -
13-methyl-3-oxo-tetra-decanoyl-ACPNADP+ oxidoreductase | 13-methyl-3-oxo-tetra-decanoyl-ACP + H+ + NADPH <=> 13-methyl-3-hydroxy-tetra-decanoyl-ACP + NADP+ | cytosol | 1.1.1.100 | SPAR56_RS06280 | -
13-methyl-3-hydroxy-tetra-decanoyl-ACP hydro-lyase | 13-methyl-3-hydroxy-tetra-decanoyl-ACP => 13-methyl-trans-tetra-dec-2-enoyl-ACP + H2O | cytosol | 4.2.1.59 | - | -
13-methyl-trans-tetra-dec-2-enoyl-ACPNAD+ oxidoreductase (A-specific) | 13-methyl-trans-tetra-dec-2-enoyl-ACP + H+ + NADH => 13-methyl-tetra-decanoyl-ACP + NAD+ | cytosol | 1.3.1.9 | - | -
13-methyl-tetra-decanoyl-ACPmalonyl-[acyl-carrier-protein] C-acyltransferase (decarboxylating) | 13-methyl-tetra-decanoyl-ACP + H+ + Malonyl-[acyl-carrier protein] => 15-methyl-3-oxo-hexa-decanoyl-ACP + acyl carrier protein + CO2 | cytosol | 2.3.1.41 | SPAR56_RS06285 and SPAR56_RS06260 | -
15-methyl-3-oxo-hexa-decanoyl-ACPNADP+ oxidoreductase | 15-methyl-3-oxo-hexa-decanoyl-ACP + H+ + NADPH <=> 15-methyl-3-hydroxy-hexa-decanoyl-ACP + NADP+ | cytosol | 1.1.1.100 | SPAR56_RS06280 | -
15-methyl-3-hydroxy-hexa-decanoyl-ACP hydro-lyase | 15-methyl-3-hydroxy-hexa-decanoyl-ACP => 15-methyl-trans-hexa-dec-2-enoyl-ACP + H2O | cytosol | 4.2.1.59 | - | -
15mtpalm2eACP[c][e]:nad[c]P+ oxidoreductase (A-specific) | 15-methyl-trans-hexa-dec-2-enoyl-ACP + H+ + NADPH => 15-methyl-hexa-decanoyl-ACP + NADP+ | cytosol | 1.3.1.10 | - | -
4-methyl-3-oxo-hexanoyl-ACPmalonyl-[acyl-carrier-protein] C-acyltransferase (decarboxylating) | 2-methylbutanoyl-ACP,2-methylbutyryl-ACP + H+ + Malonyl-[acyl-carrier protein] => 4-methyl-3-oxo-hexanoyl-ACP + acyl carrier protein + CO2 | cytosol | 2.3.1.41 | SPAR56_RS06285 and SPAR56_RS06260 | -
4-methyl-3-oxo-hexanoyl-ACPNADP+ oxidoreductase | 4-methyl-3-oxo-hexanoyl-ACP + H+ + NADPH <=> 4-methyl-3-hydroxy-hexanoyl-ACP + NADP+ | cytosol | 1.1.1.100 | SPAR56_RS06280 | -
4-methyl-3-hydroxy-hexanoyl-ACP hydro-lyase | 4-methyl-3-hydroxy-hexanoyl-ACP => 4-methyl-trans-hex-2-enoyl-ACP + H2O | cytosol | 4.2.1.59 | - | -
4-methyl-trans-hex-2-enoyl-ACPNAD+ oxidoreductase (A-specific) | 4-methyl-trans-hex-2-enoyl-ACP + H+ + NADH => 4-methyl-hexanoyl-ACP + NAD+ | cytosol | 1.3.1.9 | - | -
4-methyl-hexanoyl-ACPmalonyl-[acyl-carrier-protein] C-acyltransferase (decarboxylating) | 4-methyl-hexanoyl-ACP + H+ + Malonyl-[acyl-carrier protein] => 6-methyl-3-oxo-octanoyl-ACP + acyl carrier protein + CO2 | cytosol | 2.3.1.41 | SPAR56_RS06285 and SPAR56_RS06260 | -
6-methyl-3-oxo-octanoyl-ACPNADP+ oxidoreductase | 6-methyl-3-oxo-octanoyl-ACP + H+ + NADPH <=> 6-methyl-3-hydroxy-octanoyl-ACP + NADP+ | cytosol | 1.1.1.100 | SPAR56_RS06280 | -
6-methyl-3-hydroxy-octanoyl-ACP hydro-lyase | 6-methyl-3-hydroxy-octanoyl-ACP => 6-methyl-trans-oct-2-enoyl-ACP + H2O | cytosol | 4.2.1.59 | - | -
6-methyl-trans-oct-2-enoyl-ACPNAD+ oxidoreductase (A-specific) | 6-methyl-trans-oct-2-enoyl-ACP + H+ + NADH => 6-methyl-octanoyl-ACP + NAD+ | cytosol | 1.3.1.9 | - | -
6-methyl-octanoyl-ACPmalonyl-[acyl-carrier-protein] C-acyltransferase (decarboxylating) | 6-methyl-octanoyl-ACP + H+ + Malonyl-[acyl-carrier protein] => 8-methyl-3-oxo-decanoyl-ACP + acyl carrier protein + CO2 | cytosol | 2.3.1.41 | SPAR56_RS06260 and SPAR56_RS06285 | -
8-methyl-3-oxo-decanoyl-ACPNADP+ oxidoreductase | 8-methyl-3-oxo-decanoyl-ACP + H+ + NADPH <=> 8-methyl-3-hydroxy-decanoyl-ACP + NADP+ | cytosol | 1.1.1.100 | SPAR56_RS06280 | -
8-methyl-3-hydroxy-decanoyl-ACP hydro-lyase | 8-methyl-3-hydroxy-decanoyl-ACP => 8-methyl-trans-dec-2-enoyl-ACP + H2O | cytosol | 4.2.1.59 | - | -
8-methyl-trans-dec-2-enoyl-ACPNAD+ oxidoreductase (A-specific) | 8-methyl-trans-dec-2-enoyl-ACP + H+ + NADH => 8-methyl-decanoyl-ACP + NAD+ | cytosol | 1.3.1.9 | - | -
8-methyl-decanoyl-ACPmalonyl-[acyl-carrier-protein] C-acyltransferase (decarboxylating) | 8-methyl-decanoyl-ACP + H+ + Malonyl-[acyl-carrier protein] => 10-methyl-3-oxo-dodecanoyl-ACP + acyl carrier protein + CO2 | cytosol | 2.3.1.41 | SPAR56_RS06260 and SPAR56_RS06285 | -
10-methyl-3-oxo-dodecanoyl-ACPNADP+ oxidoreductase | 10-methyl-3-oxo-dodecanoyl-ACP + H+ + NADPH <=> 10-methyl-3-hydroxy-dodecanoyl-ACP + NADP+ | cytosol | 1.1.1.100 | SPAR56_RS06280 | -
10-methyl-3-hydroxy-dodecanoyl-ACP hydro-lyase | 10-methyl-3-hydroxy-dodecanoyl-ACP => 10-methyl-trans-dodec-2-enoyl-ACP + H2O | cytosol | 4.2.1.59 | - | -
10-methyl-trans-dodec-2-enoyl-ACPNAD+ oxidoreductase (A-specific) | 10-methyl-trans-dodec-2-enoyl-ACP + H+ + NADH => 10-methyl-dodecanoyl-ACP + NAD+ | cytosol | 1.3.1.9 | - | -
10-methyl-dodecanoyl-ACPmalonyl-[acyl-carrier-protein] C-acyltransferase (decarboxylating) | 10-methyl-dodecanoyl-ACP + H+ + Malonyl-[acyl-carrier protein] => 12-methyl-3-oxo-tetra-decanoyl-ACP + acyl carrier protein + CO2 | cytosol | 2.3.1.41 | SPAR56_RS06285 and SPAR56_RS06260 | -
12-methyl-3-oxo-tetra-decanoyl-ACPNADP+ oxidoreductase | 12-methyl-3-oxo-tetra-decanoyl-ACP + H+ + NADPH <=> 12-methyl-3-hydroxy-tetra-decanoyl-ACP + NADP+ | cytosol | 1.1.1.100 | SPAR56_RS06280 | -
12-methyl-3-hydroxy-tetra-decanoyl-ACP hydro-lyase | 12-methyl-3-hydroxy-tetra-decanoyl-ACP => 12-methyl-trans-tetra-dec-2-enoyl-ACP + H2O | cytosol | 4.2.1.59 | - | -
12-methyl-trans-tetra-dec-2-enoyl-ACPNAD+ oxidoreductase (A-specific) | 12-methyl-trans-tetra-dec-2-enoyl-ACP + H+ + NADH => 12-methyl-tetra-decanoyl-ACP + NAD+ | cytosol | 1.3.1.9 | - | -
12-methyl-tetra-decanoyl-ACPmalonyl-[acyl-carrier-protein] C-acyltransferase (decarboxylating) | 12-methyl-tetra-decanoyl-ACP + H+ + Malonyl-[acyl-carrier protein] => 14-methyl-3-oxo-hexa-decanoyl-ACP + acyl carrier protein + CO2 | cytosol | 2.3.1.41 | SPAR56_RS06260 and SPAR56_RS06285 | -
14-methyl-3-oxo-hexa-decanoyl-ACPNADP+ oxidoreductase | 14-methyl-3-oxo-hexa-decanoyl-ACP + H+ + NADPH <=> 14-methyl-3-hydroxy-hexa-decanoyl-ACP + NADP+ | cytosol | 1.1.1.100 | SPAR56_RS06280 | -
14-methyl-3-hydroxy-hexa-decanoyl-ACP hydro-lyase | 14-methyl-3-hydroxy-hexa-decanoyl-ACP => 14-methyl-trans-hexa-dec-2-enoyl-ACP + H2O | cytosol | 4.2.1.59 | - | -
14mtpalm2eACP[c][e]:nad[c]P+ oxidoreductase (A-specific) | 14-methyl-trans-hexa-dec-2-enoyl-ACP + H+ + NADPH => 14-methyl-hexa-decanoyl-ACP + NADP+ | cytosol | 1.3.1.10 | - | -
4-methyl-pentanoyl-ACPmalonyl-[acyl-carrier-protein] C-acyltransferase (decarboxylating) | 4-methyl-pentanoyl-ACP + H+ + Malonyl-[acyl-carrier protein] => 6-methyl-3-oxo-heptanoyl-ACP + acyl carrier protein + CO2 | cytosol | 2.3.1.41 | SPAR56_RS06285 and SPAR56_RS06260 | -
6-methyl-3-oxo-heptanoyl-ACPNADP+ oxidoreductase | 6-methyl-3-oxo-heptanoyl-ACP + H+ + NADPH <=> 6-methyl-3-hydroxy-heptanoyl-ACP + NADP+ | cytosol | 1.1.1.100 | SPAR56_RS06280 | -
3-oxoacyl-[acyl-carrier-protein] synthase (n-C6:0) | Butyryl-ACP (n-C4:0ACP) + H+ + Malonyl-[acyl-carrier protein] => 3-Oxohexanoyl-[acyl-carrier protein] + acyl carrier protein + CO2 | cytosol | 2.3.1.41 | SPAR56_RS06285 and SPAR56_RS06260 | -
3-oxoacyl-[acyl-carrier-protein] reductase (n-C6:0) | 3-Oxohexanoyl-[acyl-carrier protein] + H+ + NADPH <=> (R)-3-Hydroxyhexanoyl-[acyl-carrier protein] + NADP+ | cytosol | 1.1.1.100 | SPAR56_RS06280 | -
6-methyl-heptanoyl-ACPmalonyl-[acyl-carrier-protein] C-acyltransferase (decarboxylating) | 6-methyl-heptanoyl-ACP + H+ + Malonyl-[acyl-carrier protein] => 8-methyl-3-oxo-nonanoyl-ACP + acyl carrier protein + CO2 | cytosol | 2.3.1.41 | SPAR56_RS06260 and SPAR56_RS06285 | -
8-methyl-3-oxo-nonanoyl-ACPNADP+ oxidoreductase | 8-methyl-3-oxo-nonanoyl-ACP + H+ + NADPH <=> 8-methyl-3-hydroxy-nonanoyl-ACP + NADP+ | cytosol | 1.1.1.100 | SPAR56_RS06280 | -
3-oxoacyl-[acyl-carrier-protein] synthase (n-C8:0) | H+ + Hexanoyl-ACP (n-C6:0ACP) + Malonyl-[acyl-carrier protein] => 3-Oxooctanoyl-[acyl-carrier protein] + acyl carrier protein + CO2 | cytosol | 2.3.1.41 | SPAR56_RS06260 and SPAR56_RS06285 | -
3-oxoacyl-[acyl-carrier-protein] reductase (n-C8:0) | 3-Oxooctanoyl-[acyl-carrier protein] + H+ + NADPH <=> (R)-3-Hydroxyoctanoyl-[acyl-carrier protein] + NADP+ | cytosol | 1.1.1.100 | SPAR56_RS06280 | -
8-methyl-nonanoyl-ACPmalonyl-[acyl-carrier-protein] C-acyltransferase (decarboxylating) | 8-methyl-nonanoyl-ACP + H+ + Malonyl-[acyl-carrier protein] => 10-methyl-3-oxo-undecanoyl-ACP + acyl carrier protein + CO2 | cytosol | 2.3.1.41 | SPAR56_RS06260 and SPAR56_RS06285 | -
10-methyl-3-oxo-undecanoyl-ACPNADP+ oxidoreductase | 10-methyl-3-oxo-undecanoyl-ACP + H+ + NADPH <=> 10-methyl-3-hydroxy-undecanoyl-ACP + NADP+ | cytosol | 1.1.1.100 | SPAR56_RS06280 | -
beta-ketoacyl-ACP synthase | Acetyl-ACP + H+ + Malonyl-[acyl-carrier protein] => acyl carrier protein + Acetoacetyl-ACP + CO2 | cytosol | 2.3.1.41 | SPAR56_RS06260 and SPAR56_RS06285 | -
3-oxoacyl-[acyl-carrier-protein] reductase (n-C4:0) | Acetoacetyl-ACP + H+ + NADPH <=> (3R)-3-Hydroxyacyl-[acyl-carrier protein] + NADP+ | cytosol | 1.1.1.100 | SPAR56_RS06280 | -
Fatty acid biosynthesis (n-C18:0) | Acetoacetyl-ACP + 23 H+ + 7 Malonyl-[acyl-carrier protein] + 16 NADPH => 7 acyl carrier protein + 7 CO2 + 8 H2O + 16 NADP+ + Octadecanoyl-ACP (n-C18:0ACP) | cytosol | - | - | -

Subsystem: Fatty acid synthesis